De Novo Triacylglycerol Biosynthesis TG(i-24:0/8:0/14:0) (PW167642)

Organism: Bos taurus
Category: Metabolic
Propagated by homology from PW043705

Summary
A triglyceride (TG, triacylglycerol, TAG, or triacylglyceride) is an ester derived from glycerol and three fatty acids. Triglycerides are the main constituents of body fat in humans and other animals, as well as vegetable fat. They are also present in the blood to enable the bidirectional transference of adipose fat and blood glucose from the liver, and are a major component of human skin oils. (Wikipedia) De novo biosynthesis of triglycerides is also known as the phosphatidic acid pathway, and it is mainly associated with the liver and adipose tissue. All membrane-localized enzymes are coloured dark green in the image. First, dihydroxyacetone phosphate (or glycerone phosphate) from glycolysis is used by the cytosolic enzyme glycerol-3-phosphate dehydrogenase [NAD(+)] to synthesize sn-glycerol 3-phosphate. Second, the mitochondrial outer membrane enzyme glycerol-3-phosphate acyltransferase esterifies an acyl-group to the sn-1 position of sn-glycerol 3-phosphate to form 1-acyl-sn-glycerol 3-phosphate (lysophosphatidic acid or LPA). The next three steps are localized to the endoplasmic reticulum membrane. The enzyme 1-acyl-sn-glycerol-3-phosphate acyltransferase converts LPA into phosphatidic acid (1,2-diacyl-sn-glycerol 3-phosphate) by esterifying an acyl-group to the sn-2 position of the glycerol backbone. Next, magnesium-dependent phosphatidate phosphatase catalyzes the conversion of phosphatidic acid into diacylglycerol. Last, the enzyme diacylglycerol O-acyltransferase synthesizes triacylglycerol from diacylglycerol and a fatty acyl-CoA.

Reactions among these elements
1. Dihydroxyacetone phosphate + NADH => Glycerol 3-phosphate + NAD; catalysed by Glycerol-3-phosphate dehydrogenase [NAD(+)], cytoplasmic (GPD1)
2. Isotetracosanoyl-CoA + Glycerol 3-phosphate => Coenzyme A + LysoPA(i-24:0/0:0); catalysed by Glycerol-3-phosphate acyltransferase (GNPAT)
3. LysoPA(i-24:0/0:0) + Octanoyl-CoA => Coenzyme A + PA(i-24:0/8:0); catalysed by 1-Acyl-sn-glycerol-3-phosphate acyltransferase
4. PA(i-24:0/8:0) + Water => DG(i-24:0/8:0/0:0) + Phosphate; catalysed by Phosphatidate phosphatase
5. DG(i-24:0/8:0/0:0) + Tetradecanoyl-CoA  => TG(i-24:0/8:0/14:0) + Coenzyme A; catalysed by Diacylglycerol O-acyltransferase

Proteins
Glycerol-3-phosphate dehydrogenase [NAD(+)], cytoplasmic (GPD1, Q5EA88)

Metabolites
Coenzyme A; DG(i-24:0/8:0/0:0); Dihydroxyacetone phosphate; Glycerol 3-phosphate; Hydrogen Ion; Isotetracosanoyl-CoA; LysoPA(i-24:0/0:0); NAD; NADH; Octanoyl-CoA; PA(i-24:0/8:0); Phosphate; Tetradecanoyl-CoA ; TG(i-24:0/8:0/14:0); Water